Path2Models BMID000000142683: Isoquinoline alkaloid biosynthesis
Organism: Bifidobacterium asteroides (strain PRL2011)
2 reactions and 2 genes.
The model assigns no subsystems; reactions are grouped by the KEGG pathway of their KEGG reaction, so a group may be only a fragment of its pathway. Arrows are two-way because the pipeline did not curate directions.

1. L-tyrosine:2-oxoglutarate aminotransferase (MNXR32524_i), EC 2.6.1.1, 2.6.1.5, 2.6.1.57, 2.6.1.9
   2-oxoglutarate + L-tyrosine zwitterion <=> 3-(4-hydroxyphenyl)pyruvate + L-glutamate  (intracellular)
   Genes: BAST_0513 or BAST_1387

2. L-Tyrosine:oxygen oxidoreductase (deaminating) (MNXR14134_i), EC 1.4.3.2
   H(+) + H2O + dioxygen + L-tyrosine zwitterion <=> H(+) + NH4(+) + 3-(4-hydroxyphenyl)pyruvate + hydrogen peroxide  (intracellular)
   Genes: BAST_0513 or BAST_1387